# De Novo Triacylglycerol Biosynthesis TG(18:0/18:3(6Z,9Z,12Z)/20:3(8Z,11Z,14Z)) (SMP0086086, PW087105)

Organism: Caenorhabditis elegans
Category: Metabolic

## Steps
1. NADH + Dihydroxyacetone phosphate + Hydrogen Ion => NAD + Glycerol 3-phosphate; catalysed by Glycerol-3-phosphate dehydrogenase [NAD(+)], cytoplasmic (gpdh-2)
2. Stearoyl-CoA + Glycerol 3-phosphate => Coenzyme A + LPA(18:0/0:0); catalysed by Probable glycerol-3-phosphate acyltransferase, mitochondrial (acl-6)
3. Transport: LPA(18:0/0:0) [Mitochondrial Outer Membrane] => LPA(18:0/0:0) [Endoplasmic Reticulum Membrane]
4. LPA(18:0/0:0) + gamma-Linolenoyl-CoA => Coenzyme A + PA(18:0/18:3(6Z,9Z,12Z)); catalysed by Putative 1-acyl-sn-glycerol-3-phosphate acyltransferase acl-1 (acl-1)
5. PA(18:0/18:3(6Z,9Z,12Z)) + Water => DG(18:0/18:3(6Z,9Z,12Z)/0:0) + Phosphate; catalysed by LiPIN (Mammalian lipodystrophy associated) homolog (lpin-1)
6. DG(18:0/18:3(6Z,9Z,12Z)/0:0) + Dihomo-gamma-Linolenoyl-CoA => Coenzyme A + TG(18:0/18:3(6Z,9Z,12Z)/20:3(8Z,11Z,14Z)); catalysed by O-acyltransferase (mboa-2)

## Linked pathways
Glycolysis via Dihydroxyacetone phosphate

## Proteins
Probable glycerol-3-phosphate dehydrogenase 2 (gpdh-2, P34517); O-acyltransferase (mboa-2, Q9NCE1); LiPIN (Mammalian lipodystrophy associated) homolog (lpin-1, Q9XXT5); Putative 1-acyl-sn-glycerol-3-phosphate acyltransferase acl-1 (acl-1, Q93841); Probable glycerol-3-phosphate acyltransferase, mitochondrial (acl-6, Q22949)

## Metabolites
Coenzyme A; DG(18:0/18:3(6Z,9Z,12Z)/0:0); Dihomo-gamma-Linolenoyl-CoA; Dihydroxyacetone phosphate; Glycerol 3-phosphate; Hydrogen Ion; LPA(18:0/0:0); NAD; NADH; PA(18:0/18:3(6Z,9Z,12Z)); Phosphate; Stearoyl-CoA; TG(18:0/18:3(6Z,9Z,12Z)/20:3(8Z,11Z,14Z)); Water; gamma-Linolenoyl-CoA

## Summary
A triglyceride (TG, triacylglycerol, TAG, or triacylglyceride) is an ester derived from glycerol and three fatty acids. Triglycerides are the main constituents of body fat in humans and other animals, as well as vegetable fat (Wikipedia). De novo biosynthesis of triglycerides is also known as the phosphatidic acid pathway. All membrane-localized enzymes are coloured dark green in the image. First, dihydroxyacetone phosphate (or glycerone phosphate) from glycolysis is used by the cytoplasmic enzyme glycerol-3-phosphate dehydrogenase [NAD(+)] to synthesize sn-glycerol 3-phosphate. Second, the mitochondrial outer membrane enzyme glycerol-3-phosphate acyltransferase esterifies an acyl-group to the sn-1 position of sn-glycerol 3-phosphate to form 1-acyl-sn-glycerol 3-phosphate (lysophosphatidic acid or LPA). The next three steps are localized to the endoplasmic reticulum membrane. The enzyme 1-acyl-sn-glycerol-3-phosphate acyltransferase converts LPA into phosphatidic acid (1,2-diacyl-sn-glycerol 3-phosphate) by esterifying an acyl-group to the sn-2 position of the glycerol backbone. Next, phosphatidate phosphatase catalyzes the conversion of phosphatidic acid into diacylglycerol. Last, the enzyme diacylglycerol O-acyltransferase synthesizes triacylglycerol from diacylglycerol and a fatty acyl-CoA.